One subsystem of KBase model GCF_001025155.1, a genome-scale metabolic model of Bifidobacterium angulatum DSM 20098 = JCM 7096: 28 reactions and 34 genes.
The model file names no subsystems; reactions are grouped by the subsystem or pathway that their identifiers have in BiGG, VMH, KEGG or MetaCyc, so a group may be only a fragment of its pathway.

reaction | equation | compartment | EC | gene rule | PMID
D-glucosamine transport via PEP:Pyr PTS | Phosphoenolpyruvate [cytosol] + GLUM [extracellular space] <-> Pyruvate [cytosol] + D-Glucosamine phosphate [cytosol] | several | - | ptsP | -
D-fructose transport via PEP:Pyr PTS | Phosphoenolpyruvate [cytosol] + D-Fructose [extracellular space] <-> Pyruvate [cytosol] + D-fructose-1-phosphate [cytosol] | several | - | ptsP | -
mannitol transport via PEP:Pyr PTS | Phosphoenolpyruvate [cytosol] + D-Mannitol [extracellular space] <-> Pyruvate [cytosol] + D-mannitol-1-phosphate [cytosol] | several | - | ptsP | -
maltose transport via PEP:Pyr PTS | Phosphoenolpyruvate [cytosol] + Maltose [extracellular space] <-> Pyruvate [cytosol] + maltose-6-phosphate [cytosol] | several | - | ptsP | -
sucrose transport via PEP:Pyr PTS | Phosphoenolpyruvate [cytosol] + Sucrose [extracellular space] <-> Pyruvate [cytosol] + 6-Phosphosucrose [cytosol] | several | - | ptsP | -
Galactitol transport via PEP:Pyr PTS | Phosphoenolpyruvate [cytosol] + Dulcose [extracellular space] <-> Pyruvate [cytosol] + Galactitol 1-phosphate [cytosol] | several | - | ptsP | -
N-Acetyl-D-glucosamine transport via PEP:Pyr PTS | Phosphoenolpyruvate [cytosol] + N-Acetyl-D-glucosamine [extracellular space] <-> Pyruvate [cytosol] + N-Acetyl-D-glucosamine 6-phosphate [cytosol] | several | - | ptsP | -
arbutin transport via PEP:Pyr PTS | Phosphoenolpyruvate [cytosol] + Ursin [extracellular space] <-> Pyruvate [cytosol] + Arbutin-6P [cytosol] | several | - | ptsP and BBAG_RS06630 | -
D-sorbitol transport via PEP:Pyr PTS | Phosphoenolpyruvate [cytosol] + Sorbitol [extracellular space] <-> Pyruvate [cytosol] + Sorbitol 6-phosphate [cytosol] | several | - | ptsP | -
D-mannose transport via PEP:Pyr PTS | Phosphoenolpyruvate [cytosol] + D-Mannose [extracellular space] <-> Pyruvate [cytosol] + D-mannose-6-phosphate [cytosol] | several | - | ptsP | -
D-glucose transport via PEP:Pyr PTS | D-Glucose [extracellular space] + Phosphoenolpyruvate [cytosol] <-> Pyruvate [cytosol] + D-glucose-6-phosphate [cytosol] | several | - | ptsP | -
trehalose transport via PEP:Pyr PTS | Phosphoenolpyruvate [cytosol] + TRHL [extracellular space] <-> Pyruvate [cytosol] + Trehalose 6-phosphate [cytosol] | several | - | ptsP | -
nonpolar-amino-acid-transporting ATPase | H2O [cytosol] + ATP [cytosol] + L-Leucine [extracellular space] -> ADP [cytosol] + Phosphate [cytosol] + H+ [cytosol] + L-Leucine [cytosol] | several | 3.6.3.22 | BBAG_RS01840 or BBAG_RS01820 or BBAG_RS01830 or BBAG_RS01835 or BBAG_RS01825 | -
L-arabinose transport via proton symport | H+ [extracellular space] + L-Arabinose [extracellular space] <-> H+ [cytosol] + L-Arabinose [cytosol] | several | - | BBAG_RS01090 | -
nonpolar-amino-acid-transporting ATPase | H2O [cytosol] + ATP [cytosol] + L-Methionine [extracellular space] -> ADP [cytosol] + Phosphate [cytosol] + L-Methionine [cytosol] + H+ [cytosol] | several | 3.6.3.22 | BBAG_RS03365 and BBAG_RS03355 and BBAG_RS01995 and BBAG_RS01985 | -
4-aminobutyrate/glutamate antiport | L-Glutamate [extracellular space] + GABA [cytosol] <-> L-Glutamate [cytosol] + GABA [extracellular space] | several | - | BBAG_RS02470 | -
D-xylose transport in via proton symport | H+ [extracellular space] + Xylose [extracellular space] <-> H+ [cytosol] + Xylose [cytosol] | several | - | BBAG_RS01090 | -
D-methionine transport via ABC system | H2O [cytosol] + ATP [cytosol] + D-Methionine [extracellular space] -> ADP [cytosol] + Phosphate [cytosol] + H+ [cytosol] + D-Methionine [cytosol] | several | 7.4.2.j | BBAG_RS03365 and BBAG_RS03355 and BBAG_RS01995 and BBAG_RS01985 | -
L-arabinose transport via ABC system | H2O [cytosol] + ATP [cytosol] + L-Arabinose [extracellular space] -> ADP [cytosol] + Phosphate [cytosol] + H+ [cytosol] + L-Arabinose [cytosol] | several | - | BBAG_RS00100 and BBAG_RS07930 and BBAG_RS00095 and BBAG_RS00090 and BBAG_RS02280 and BBAG_RS06205 and BBAG_RS01750 and BBAG_RS00195 and BBAG_RS02440 and BBAG_RS06345 and BBAG_RS07925 and BBAG_RS02285 and BBAG_RS00210 and BBAG_RS00205 | -
ATP phosphohydrolase (disaccharide-importing) | H2O [cytosol] + ATP [cytosol] + Amylotriose [extracellular space] -> ADP [cytosol] + Phosphate [cytosol] + H+ [cytosol] + Amylotriose [cytosol] | several | 3.6.3.18 | BBAG_RS00040 and BBAG_RS01745 and BBAG_RS01755 | -
D-galactose transport in via proton symport | H+ [extracellular space] + Galactose [extracellular space] <-> H+ [cytosol] + Galactose [cytosol] | several | - | BBAG_RS01090 | -
Maltose-ABC transport | H2O [cytosol] + ATP [cytosol] + Maltose [extracellular space] -> ADP [cytosol] + Phosphate [cytosol] + H+ [cytosol] + Maltose [cytosol] | several | 3.6.3.18, 3.6.3.19, 3.A.1.1.- | BBAG_RS00040 or (BBAG_RS00100 and BBAG_RS07930 and BBAG_RS00095 and BBAG_RS00090 and BBAG_RS02280 and BBAG_RS06205 and BBAG_RS01750 and BBAG_RS00195 and BBAG_RS02440 and BBAG_RS06345 and BBAG_RS07925 and BBAG_RS02285 and BBAG_RS00210 and BBAG_RS00205) or (BBAG_RS01745 and BBAG_RS01755) | -
manganese transport in via proton symport | Mn2+ [extracellular space] + H+ [extracellular space] -> Mn2+ [cytosol] + H+ [cytosol] | several | 2.A.55.-.- | BBAG_RS01240 | -
maltohexaose transport via ABC system | H2O [cytosol] + ATP [cytosol] + Maltohexaose [extracellular space] -> ADP [cytosol] + Phosphate [cytosol] + H+ [cytosol] + Maltohexaose [cytosol] | several | - | BBAG_RS01755 or BBAG_RS00040 or BBAG_RS01745 | -
nonpolar-amino-acid-transporting ATPase | H2O [cytosol] + ATP [cytosol] + L-Isoleucine [extracellular space] -> ADP [cytosol] + Phosphate [cytosol] + H+ [cytosol] + L-Isoleucine [cytosol] | several | 3.6.3.22 | BBAG_RS01840 or BBAG_RS01820 or BBAG_RS01830 or BBAG_RS01835 or BBAG_RS01825 | -
nonpolar-amino-acid-transporting ATPase | H2O [cytosol] + ATP [cytosol] + L-Valine [extracellular space] -> ADP [cytosol] + Phosphate [cytosol] + H+ [cytosol] + L-Valine [cytosol] | several | 3.6.3.22 | BBAG_RS01840 or BBAG_RS01820 or BBAG_RS01830 or BBAG_RS01835 or BBAG_RS01825 | -
thiamine transport via ABC system | H2O [cytosol] + ATP [cytosol] + Thiamin [extracellular space] -> ADP [cytosol] + Phosphate [cytosol] + H+ [cytosol] + Thiamin [cytosol] | several | 7.6.2.p | BBAG_RS05615 and BBAG_RS05650 and BBAG_RS05645 | -
D-Glucose-ABC transport | H2O [cytosol] + ATP [cytosol] + D-Glucose [extracellular space] -> ADP [cytosol] + Phosphate [cytosol] + D-Glucose [cytosol] + H+ [cytosol] | several | 7.5.2.- | BBAG_RS00100 and BBAG_RS07930 and BBAG_RS00095 and BBAG_RS00090 and BBAG_RS02280 and BBAG_RS06205 and BBAG_RS01750 and BBAG_RS00195 and BBAG_RS02440 and BBAG_RS06345 and BBAG_RS07925 and BBAG_RS02285 and BBAG_RS00210 and BBAG_RS00205 | -

Subsystem: Transport, Inner Membrane